A KEGG organism pathway
Organism: Dendrobium catenatum (Eukaryotes > Plants > Monocots > Orchid family) (part 11 of 13)
The steps and any description are KEGG's general ones. This genome's genes are matched to them by orthology.

Further reactions:
4-Guanidinobutanamide <=> 4-Guanidinobutanoate. 4-Guanidinobutanamide + H2O <=> 4-Guanidinobutanoate + Ammonia (R03180, EC 3.5.1.4). Catalysed by amidase: 110098904, 110098905, 110098906, 110103645, 110104322, 110104381.
Gibberellin A12 <=> Gibberellin A53 (R06329). Catalysed by gibberellin 13-oxidase: 110098748, 110108657.
Indole <=> L-Tryptophan. L-Serine + Indole <=> L-Tryptophan + H2O (R00674, EC 4.2.1.20). Catalysed by tryptophan synthase alpha chain: 110109238, 110110479; tryptophan synthase beta chain: 110114400.
Pyridoxal phosphate <=> Pyridoxamine phosphate. Pyridoxamine phosphate + H2O + Oxygen <=> Pyridoxal phosphate + Ammonia + Hydrogen peroxide (R00277, EC 1.4.3.5). Catalysed by pyridoxamine 5'-phosphate oxidase: 110094699.
Pyridoxamine phosphate <=> Pyridoxamine. ATP + Pyridoxamine <=> ADP + Pyridoxamine phosphate (R02493, EC 2.7.1.35). Catalysed by pyridoxine kinase: 110107278.
D-Gluconic acid <=> 6-Phospho-D-gluconate. ATP + D-Gluconic acid <=> ADP + 6-Phospho-D-gluconate (R01737, EC 2.7.1.12). Catalysed by gluconokinase: 110114945, 114578689.
O-Phospho-L-serine <=> L-Cysteine. O-Phospho-L-serine + Hydrogen sulfide <=> L-Cysteine + Orthophosphate (R07274, EC 2.5.1.47). Catalysed by cysteine synthase: 110094379, 110101471, 110103299, 110113840.
4-Amino-5-aminomethyl-2-methylpyrimidine <=> 4-Amino-5-hydroxymethyl-2-methylpyrimidine. 4-Amino-5-aminomethyl-2-methylpyrimidine + H2O <=> 4-Amino-5-hydroxymethyl-2-methylpyrimidine + Ammonia (R09993, EC 3.5.99.-). Catalysed by thiamine phosphate phosphatase / amino-HMP aminohydrolase: 110097356.
Androstenedione <=> 5alpha-Androstane-3,17-dione. 5alpha-Androstane-3,17-dione + NADP+ <=> Androstenedione + NADPH + H+ (R10242, EC 1.3.1.22). Catalysed by 3-oxo-5-alpha-steroid 4-dehydrogenase 3 / polyprenol reductase: 110110583.
Estrone <=> Estradiol-17beta. Estradiol-17beta + NAD+ <=> Estrone + NADH + H+ (R02352, EC 1.1.1.62). Catalysed by 17beta-estradiol 17-dehydrogenase / very-long-chain 3-oxoacyl-CoA reductase: 110093398, 110095796, 110116741.
Estriol <=> 16alpha-Hydroxyestrone. Estriol + NAD+ <=> 16alpha-Hydroxyestrone + NADH + H+ (R04681, EC 1.1.1.62). Catalysed by 17beta-estradiol 17-dehydrogenase / very-long-chain 3-oxoacyl-CoA reductase: 110093398, 110095796, 110116741.
Estriol <=> 16alpha-Hydroxyestrone. Estriol + NADP+ <=> 16alpha-Hydroxyestrone + NADPH + H+ (R04682, EC 1.1.1.62). Catalysed by 17beta-estradiol 17-dehydrogenase / very-long-chain 3-oxoacyl-CoA reductase: 110093398, 110095796, 110116741.
Estrone <=> Estradiol-17beta. Estradiol-17beta + NADP+ <=> Estrone + NADPH + H+ (R02353, EC 1.1.1.62). Catalysed by 17beta-estradiol 17-dehydrogenase / very-long-chain 3-oxoacyl-CoA reductase: 110093398, 110095796, 110116741.
Thymidine <=> dTMP. ATP + Thymidine <=> ADP + dTMP (R01567, EC 2.7.1.21). Catalysed by thymidine kinase: 110105270.
dTMP <=> dTDP. dTDP + H2O <=> dTMP + Orthophosphate (R02092, EC 3.6.1.5). Catalysed by apyrase: 110107178, 110108621, 110110514; apyrase: 110098759.
dTDP <=> dTTP. dTTP + H2O <=> dTDP + Orthophosphate (R02095, EC 3.6.1.5). Catalysed by apyrase: 110107178, 110108621, 110110514; apyrase: 110098759.
dTTP <=> dTMP. dTTP + H2O <=> dTMP + Diphosphate (R11323, EC 3.6.1.9). Catalysed by ectonucleotide pyrophosphatase/phosphodiesterase family member 1/3: 110109950.
Thymidine <=> dTMP. dTMP + H2O <=> Thymidine + Orthophosphate (R01569, EC 3.1.3.5, 3.1.3.89). Catalysed by 5'/3'-nucleotidase: 110108369, 110109185; 5'-deoxynucleotidase: 110100318, 110115009.
8-Amino-7-oxononanoate <=> 7,8-Diaminononanoate. Spermidine + 8-Amino-7-oxononanoate <=> N-(3-Aminopropyl)-4-aminobutanal + 7,8-Diaminononanoate (R13517, EC 2.6.1.127). Catalysed by bifunctional dethiobiotin synthetase / spermidine---8-amino-7-oxononanoate transaminase: 110094535.
7,8-Diaminononanoate <=> 8-Amino-7-(carboxyamino)nonanoate. 7,8-Diaminononanoate + CO2 <=> 8-Amino-7-(carboxyamino)nonanoate (R12933, EC 6.3.3.3). Catalysed by bifunctional dethiobiotin synthetase / spermidine---8-amino-7-oxononanoate transaminase: 110094535.
Biotin <=> Biotinyl-5'-AMP. ATP + Biotin <=> Diphosphate + Biotinyl-5'-AMP (R01074, EC 6.3.4.10, 6.3.4.11, 6.3.4.15, 6.3.4.9). Catalysed by biotin---protein ligase: 110102880.
Biotinyl-5'-AMP <=> Holo-[carboxylase]. Biotinyl-5'-AMP + Apo-[carboxylase] <=> AMP + Holo-[carboxylase] (R05145, EC 6.3.4.10, 6.3.4.11, 6.3.4.15, 6.3.4.9). Catalysed by biotin---protein ligase: 110102880.
Allantoate <=> (S)-Ureidoglycine. Allantoate + H2O <=> (S)-Ureidoglycine + Ammonia + CO2 (R02423, EC 3.5.3.9). Catalysed by allantoate deiminase: 110108265.
(S)-Ureidoglycine <=> (S)-Ureidoglycolate. (S)-Ureidoglycine + H2O <=> (S)-Ureidoglycolate + Ammonia (R05554, EC 3.5.3.26). Catalysed by (S)-ureidoglycine aminohydrolase: 110105240.
(S)-Ureidoglycolate <=> Ammonia + Glyoxylate. (S)-Ureidoglycolate + H2O <=> Glyoxylate + 2 Ammonia + CO2 (R00469, EC 3.5.1.116). Catalysed by ureidoglycolate amidohydrolase: 114581104.
HCO3- <=> CO2. HCO3- + H+ <=> CO2 + H2O (R10092, EC 4.2.1.1). Catalysed by carbonic anhydrase: 110099329, 110106954, 114580706; carbonic anhydrase: 110093646, 110106082, 110108991, 114580693.
ADP-glucose <=> D-Glucose 1-phosphate. ADP-glucose + H2O <=> AMP + D-Glucose 1-phosphate (R00951, EC 3.6.1.21). Catalysed by ADP-sugar diphosphatase: 110093164.
Starch <=> Dextrin. Starch <=> Dextrin + Maltose (R02112, EC 3.2.1.1, 3.2.1.2). Catalysed by alpha-amylase: 110106284, 110112174, 110115878; beta-amylase: 110094412, 110099000, 110099210, 110103332, 110109874, 110111892.
Maltodextrin <=> Maltose. Maltodextrin + H2O <=> Maltose (R11262, EC 3.2.1.1, 3.2.1.2). Catalysed by alpha-amylase: 110106284, 110112174, 110115878; beta-amylase: 110094412, 110099000, 110099210, 110103332, 110109874, 110111892.
Maltose <=> D-Glucose. Maltose + H2O <=> 2 D-Glucose (R00028, EC 3.2.1.20). Catalysed by alpha-glucosidase: 110104891.
Maltose <=> D-Glucose. Amylose + n D-Glucose <=> n Maltose (R05196, EC 2.4.1.25). Catalysed by 4-alpha-glucanotransferase: 110102910, 110104720.
6-Pyruvoyltetrahydropterin <=> 6-Lactoyl-5,6,7,8-tetrahydropterin. 6-Lactoyl-5,6,7,8-tetrahydropterin + NADP+ <=> 6-Pyruvoyltetrahydropterin + NADPH + H+ (R04285, EC 1.1.1.184). Catalysed by carbonyl reductase 1: 110095551, 110104782.
7,8-Dihydrobiopterin <=> Sepiapterin. 7,8-Dihydrobiopterin + NADP+ <=> Sepiapterin + NADPH + H+ (R02975, EC 1.1.1.184). Catalysed by carbonyl reductase 1: 110095551, 110104782.
4a-Hydroxytetrahydrobiopterin <=> Dihydrobiopterin. 4a-Hydroxytetrahydrobiopterin <=> Dihydrobiopterin + H2O (R04734, EC 4.2.1.96). Catalysed by 4a-hydroxytetrahydrobiopterin dehydratase: 110104751, 110115698.
O-Acetyl-L-serine <=> S-Sulfo-L-cysteine. O-Acetyl-L-serine + Thiosulfate <=> S-Sulfo-L-cysteine + Acetate (R03132, EC 2.5.1.144). Catalysed by S-sulfo-L-cysteine synthase (O-acetyl-L-serine-dependent): 110093223.
Naringenin <=> Naringenin 7-O-beta-D-glucoside. Naringenin 7-O-beta-D-glucoside + H2O <=> Naringenin + beta-D-Glucose (R13081, EC 3.2.1.21). Catalysed by beta-glucosidase: 110095760, 110095762, 110100144, 110107248, 110107269, 110109642, 110116159, 114578346; beta-glucosidase: 110092217, 110095267, 110095269, 110095272, 110095291.
Apigenin <=> Luteolin. Apigenin + [Reduced NADPH---hemoprotein reductase] + Oxygen <=> Luteolin + [Oxidized NADPH---hemoprotein reductase] + H2O (R06537, EC 1.14.14.82). Catalysed by flavonoid 3'-monooxygenase: 110095936, 110096779, 110096781, 110113263, 110113268, 110115941.
Tyramine <=> 4-Hydroxyphenylacetaldehyde. Tyramine + H2O + Oxygen <=> 4-Hydroxyphenylacetaldehyde + Ammonia + Hydrogen peroxide (R02382, EC 1.4.3.21). Catalysed by primary-amine oxidase: 110092316, 110092739, 110094009, 110095915, 110097083, 110104565, 110109737, 110116664.
Very-long-chain acyl-CoA <=> Very-long-chain trans-2,3-dehydroacyl-CoA. Very-long-chain acyl-CoA + NADP+ <=> Very-long-chain trans-2,3-dehydroacyl-CoA + NADPH + H+ (R10828, EC 1.3.1.93). Catalysed by very-long-chain enoyl-CoA reductase: 110111342, 110115851, 110115852.
1,3-Diaminopropane <=> 3-Aminopropanal. 1,3-Diaminopropane + Oxygen + H2O <=> 3-Aminopropanal + Ammonia + Hydrogen peroxide (R03139, EC 1.4.3.21). Catalysed by primary-amine oxidase: 110092316, 110092739, 110094009, 110095915, 110097083, 110104565, 110109737, 110116664.
(S)-4-Hydroxymandelonitrile <=> Dhurrin. Dhurrin + H2O <=> (S)-4-Hydroxymandelonitrile + beta-D-Glucose (R10035, EC 3.2.1.21). Catalysed by beta-glucosidase: 110095760, 110095762, 110100144, 110107248, 110107269, 110109642, 110116159, 114578346; beta-glucosidase: 110092217, 110095267, 110095269, 110095272, 110095291.
Sphinganine <=> Sphinganine 1-phosphate. ATP + Sphinganine <=> ADP + Sphinganine 1-phosphate (R02976, EC 2.7.1.91). Catalysed by sphingosine kinase: 110098961, 110099778, 110106486.
Sphinganine 1-phosphate <=> Ethanolamine phosphate. Sphinganine 1-phosphate <=> Ethanolamine phosphate + Hexadecanal (R02464, EC 4.1.2.27). Catalysed by sphinganine-1-phosphate aldolase: 110116222.
Sphinganine <=> Dihydroceramide. Dihydroceramide + H2O <=> Fatty acid + Sphinganine (R06518, EC 3.5.1.23). Catalysed by dihydroceramidase: 110093076, 110101126; neutral ceramidase: 110095597, 110097537.
Dihydroceramide <=> Phytoceramide. Dihydroceramide + 2 Ferrocytochrome b5 + Oxygen + 2 H+ <=> Phytoceramide + 2 Ferricytochrome b5 + H2O (R06526, EC 1.14.18.5). Catalysed by sphinganine C4-monooxygenase: 110107881, 110108769, 110108770, 110108771, 110108772, 110110402, 110114549, 110114559.
Sphinganine <=> Phytosphingosine. Sphinganine + 2 Ferrocytochrome b5 + Oxygen + 2 H+ <=> Phytosphingosine + 2 Ferricytochrome b5 + H2O (R06525, EC 1.14.18.5). Catalysed by sphinganine C4-monooxygenase: 110107881, 110108769, 110108770, 110108771, 110108772, 110110402, 110114549, 110114559.
Phytosphingosine <=> Phytoceramide. Phytoceramide + H2O <=> Fatty acid + Phytosphingosine (R06528, EC 3.5.1.23). Catalysed by neutral ceramidase: 110095597, 110097537.
N-Acylsphingosine <=> Ceramide 1-phosphate. ATP + N-Acylsphingosine <=> ADP + Ceramide 1-phosphate (R01495, EC 2.7.1.138). Catalysed by ceramide kinase: 110107797.
N-Acylsphingosine <=> Glucosylceramide. Glucosylceramide + H2O <=> D-Glucose + N-Acylsphingosine (R01498, EC 3.2.1.45). Catalysed by non-lysosomal glucosylceramidase: 110106679, 110108186, 110113188.
S-(Hydroxymethyl)glutathione <=> S-Formylglutathione. S-(Hydroxymethyl)glutathione + NAD+ <=> S-Formylglutathione + NADH + H+ (R06983, EC 1.1.1.284). Catalysed by S-(hydroxymethyl)glutathione dehydrogenase / alcohol dehydrogenase: 110102151.
S-Formylglutathione <=> Formate. S-Formylglutathione + H2O <=> Formate + Glutathione (R00527, EC 3.1.2.12). Catalysed by S-formylglutathione hydrolase: 110105740.
(GlcNAc)2 (Man)5 (Asn)1 <=> (GlcNAc)3 (Man)5 (Asn)1. UDP-N-acetyl-D-glucosamine + G00012 <=> UDP + G00013 (R05983, EC 2.4.1.101). Catalysed by alpha-1,3-mannosyl-glycoprotein beta-1,2-N-acetylglucosaminyltransferase: 110100408, 110114943.
D-Galacturonate <=> 1-Phospho-alpha-D-galacturonate. ATP + D-Galacturonate <=> ADP + 1-Phospho-alpha-D-galacturonate (R01980, EC 2.7.1.44). Catalysed by galacturonokinase: 110108982.
Molybdoenzyme molybdenum cofactor <=> Thio-molybdenum cofactor. Molybdoenzyme molybdenum cofactor + L-Cysteine + Reduced acceptor + H+ <=> Thio-molybdenum cofactor + L-Alanine + H2O + Acceptor (R11583, EC 2.8.1.9). Catalysed by molybdenum cofactor sulfurtransferase: 110109869, 110116593.
Dopamine <=> 3,4-Dihydroxyphenylacetaldehyde. Dopamine + H2O + Oxygen <=> 3,4-Dihydroxyphenylacetaldehyde + Ammonia + Hydrogen peroxide (R04300, EC 1.4.3.21). Catalysed by primary-amine oxidase: 110092316, 110092739, 110094009, 110095915, 110097083, 110104565, 110109737, 110116664.
gamma-L-Glutamyl-L-cysteine <=> 5-Oxoproline + L-Cysteine (R02743, EC 4.3.2.9). Catalysed by gamma-glutamylcyclotransferase, plant: 110100720, 110103744, 110104628, 110106274.
5-Oxoproline <=> L-Glutamate. ATP + 5-Oxoproline + 2 H2O <=> ADP + Orthophosphate + L-Glutamate (R00251, EC 3.5.2.9). Catalysed by 5-oxoprolinase (ATP-hydrolysing): 110101391.
Propanoate <=> Propanoyl-CoA. ATP + Propanoate + CoA <=> AMP + Diphosphate + Propanoyl-CoA (R00925, EC 6.2.1.1). Catalysed by acetyl-CoA synthetase: 110096384.
D-Tagatose 6-phosphate <=> D-Tagatose 1,6-bisphosphate. D-Tagatose 6-phosphate + ATP <=> D-Tagatose 1,6-bisphosphate + ADP (R03236, EC 2.7.1.11). Catalysed by 6-phosphofructokinase 1: 110093006, 110094022, 110103119, 110105822, 110111292, 110112967.
D-Tagatose 6-phosphate <=> D-Tagatose 1,6-bisphosphate. CTP + D-Tagatose 6-phosphate <=> CDP + D-Tagatose 1,6-bisphosphate (R03237, EC 2.7.1.11). Catalysed by 6-phosphofructokinase 1: 110093006, 110094022, 110103119, 110105822, 110111292, 110112967.
D-Tagatose 6-phosphate <=> D-Tagatose 1,6-bisphosphate. UTP + D-Tagatose 6-phosphate <=> UDP + D-Tagatose 1,6-bisphosphate (R03238, EC 2.7.1.11). Catalysed by 6-phosphofructokinase 1: 110093006, 110094022, 110103119, 110105822, 110111292, 110112967.
D-Tagatose 6-phosphate <=> D-Tagatose 1,6-bisphosphate. ITP + D-Tagatose 6-phosphate <=> IDP + D-Tagatose 1,6-bisphosphate (R03239, EC 2.7.1.11). Catalysed by 6-phosphofructokinase 1: 110093006, 110094022, 110103119, 110105822, 110111292, 110112967.
1D-myo-Inositol 1,4-bisphosphate <=> myo-Inositol 4-phosphate. 1D-myo-Inositol 1,4-bisphosphate + H2O <=> myo-Inositol 4-phosphate + Orthophosphate (R03393, EC 3.1.3.57). Catalysed by 3'(2'), 5'-bisphosphate nucleotidase / inositol polyphosphate 1-phosphatase: 110111209.
myo-Inositol 4-phosphate <=> myo-Inositol. myo-Inositol 4-phosphate + H2O <=> myo-Inositol + Orthophosphate (R01186, EC 3.1.3.25). Catalysed by myo-inositol-1(or 4)-monophosphatase: 110096533; inositol-phosphate phosphatase / L-galactose 1-phosphate phosphatase: 110108213; inositol-phosphate phosphatase / L-galactose 1-phosphate phosphatase / histidinol-phosphatase: 110107577.
D-myo-Inositol 1,4,5-trisphosphate <=> 1D-myo-Inositol 1,3,4,5-tetrakisphosphate. 1D-myo-Inositol 1,3,4,5-tetrakisphosphate + H2O <=> D-myo-Inositol 1,4,5-trisphosphate + Orthophosphate (R03434, EC 3.1.3.62). Catalysed by multiple inositol-polyphosphate phosphatase / 2,3-bisphosphoglycerate 3-phosphatase: 110101297.
1D-myo-Inositol 1,3,4,5-tetrakisphosphate <=> 1D-myo-Inositol 1,3,4-trisphosphate. ATP + 1D-myo-Inositol 1,3,4-trisphosphate <=> ADP + 1D-myo-Inositol 1,3,4,5-tetrakisphosphate (R03428, EC 2.7.1.159). Catalysed by inositol-1,3,4-trisphosphate 5/6-kinase / inositol-tetrakisphosphate 1-kinase: 110104742, 110105426, 110113941; inositol-1,3,4-trisphosphate 5/6-kinase: 110102328.
D-myo-Inositol 1,4,5-trisphosphate <=> 1D-myo-Inositol 1,4,5,6-tetrakisphosphate. ATP + D-myo-Inositol 1,4,5-trisphosphate <=> ADP + 1D-myo-Inositol 1,4,5,6-tetrakisphosphate (R05800, EC 2.7.1.151). Catalysed by inositol-polyphosphate multikinase: 110100476.
1D-myo-Inositol 1,4,5,6-tetrakisphosphate <=> 1D-myo-Inositol 1,3,4,5,6-pentakisphosphate. ATP + 1D-myo-Inositol 1,4,5,6-tetrakisphosphate <=> ADP + 1D-myo-Inositol 1,3,4,5,6-pentakisphosphate (R05801, EC 2.7.1.151). Catalysed by inositol-polyphosphate multikinase: 110100476.
1D-myo-Inositol 3-phosphate <=> myo-Inositol. ATP + myo-Inositol <=> ADP + 1D-myo-Inositol 3-phosphate (R07279, EC 2.7.1.64). Catalysed by 1D-myo-inositol 3-kinase: 110113641.
Agmatine <=> N-Carbamoylputrescine. Agmatine + H2O <=> N-Carbamoylputrescine + Ammonia (R01416, EC 3.5.3.12). Catalysed by agmatine deiminase: 110101956.
N-Carbamoylputrescine <=> Putrescine. N-Carbamoylputrescine + H2O <=> Putrescine + CO2 + Ammonia (R01152, EC 3.5.1.53). Catalysed by N-carbamoylputrescine amidase: 110102695.
4-Aminobutyraldehyde <=> 4-Aminobutanoate. 4-Aminobutyraldehyde + NADP+ + H2O <=> 4-Aminobutanoate + NADPH + H+ (R01986, EC 1.2.1.3). Catalysed by aldehyde dehydrogenase (NAD+): 110093212, 110095358, 110104263, 110108951, 110108968, 110114830; aldehyde dehydrogenase family 7 member A1: 110096635.
4-Aminobutyraldehyde <=> 4-Aminobutanoate. 4-Aminobutyraldehyde + NAD+ + H2O <=> 4-Aminobutanoate + NADH + H+ (R02549, EC 1.2.1.3). Catalysed by aldehyde dehydrogenase (NAD+): 110093212, 110095358, 110104263, 110108951, 110108968, 110114830; aldehyde dehydrogenase family 7 member A1: 110096635.
N-Methylputrescine <=> 1-Methylpyrrolinium. N-Methylputrescine + Oxygen + H+ <=> 1-Methylpyrrolinium + Hydrogen peroxide + Ammonia (R04027, EC 1.4.3.21). Catalysed by primary-amine oxidase: 110092316, 110092739, 110094009, 110095915, 110097083, 110104565, 110109737, 110116664.
Spermidine <=> 1,3-Diaminopropane + 4-Aminobutyraldehyde. Spermidine + Oxygen + H2O <=> 1,3-Diaminopropane + 4-Aminobutyraldehyde + Hydrogen peroxide (R01914, EC 1.5.3.14). Catalysed by polyamine oxidase: 110098417.
Spermidine <=> Putrescine. Spermidine + Oxygen + H2O <=> Putrescine + 3-Aminopropanal + Hydrogen peroxide (R09077, EC 1.5.3.17). Catalysed by polyamine oxidase: 110099374, 110101011, 110103987.
3,4-Dihydroxymandelaldehyde <=> 3,4-Dihydroxyphenylethyleneglycol. 3,4-Dihydroxyphenylethyleneglycol + NAD+ <=> 3,4-Dihydroxymandelaldehyde + NADH + H+ (R04880, EC 1.1.1.1). Catalysed by alcohol dehydrogenase: 110102606, 110104084; S-(hydroxymethyl)glutathione dehydrogenase / alcohol dehydrogenase: 110102151; alcohol dehydrogenase class-P: 110095787, 110098298, 110098483, 110103190, 114578777.
L-Glutamate 5-semialdehyde <=> L-Glutamate. L-Glutamate 5-semialdehyde + NAD+ + H2O <=> L-Glutamate + NADH + H+ (R00245, EC 1.2.1.88). Catalysed by 1-pyrroline-5-carboxylate dehydrogenase: 110106675.
3'-Phosphoadenylyl sulfate <=> Adenylyl sulfate. 3'-Phosphoadenylyl sulfate + H2O <=> Adenylyl sulfate + Orthophosphate (R00508, EC 3.1.3.7). Catalysed by 3'(2'), 5'-bisphosphate nucleotidase: 110116170; 3'(2'), 5'-bisphosphate nucleotidase / inositol polyphosphate 1-phosphatase: 110111209.
alpha-D-Galactose 1-phosphate <=> UDP-alpha-D-galactose. UTP + alpha-D-Galactose 1-phosphate <=> Diphosphate + UDP-alpha-D-galactose (R00502, EC 2.7.7.64). Catalysed by UDP-sugar pyrophosphorylase: 110114106.
UDP-L-arabinose <=> UDP-L-arabinofuranose (R09009, EC 5.4.99.30). Catalysed by reversibly glycosylated polypeptide / UDP-arabinopyranose mutase: 110103287, 110107741.
Arabinan <=> L-Arabinose. Arabinan + H2O <=> Arabinan + L-Arabinose (R01762, EC 3.2.1.55). Catalysed by alpha-L-arabinofuranosidase: 110109281, 110113516.
UDP-D-galacturonate <=> Pectin. n UDP-D-galacturonate <=> n UDP + Pectin (R05191, EC 2.4.1.43). Catalysed by alpha-1,4-galacturonosyltransferase: 110099776, 110101116, 110103290, 110103444, 110105660, 110106864, 110107693, 110107856, 110108681, 110109004, 110110109, 110111505, 110115364, 110115545, 114580251.
Lactose <=> alpha-D-Glucose + D-Galactose. Lactose + H2O <=> alpha-D-Glucose + D-Galactose (R01678, EC 3.2.1.23). Catalysed by beta-galactosidase: 110101389; beta-galactosidase: 110115366.
UDP-alpha-D-galactose <=> alpha-D-Galactosyl-(1->3)-1D-myo-inositol. UDP-alpha-D-galactose + myo-Inositol <=> UDP + alpha-D-Galactosyl-(1->3)-1D-myo-inositol (R01192, EC 2.4.1.123). Catalysed by inositol 3-alpha-galactosyltransferase: 110099284, 110114431.
alpha-D-Galactosyl-(1->3)-1D-myo-inositol <=> Raffinose. alpha-D-Galactosyl-(1->3)-1D-myo-inositol + Sucrose <=> myo-Inositol + Raffinose (R02411, EC 2.4.1.82). Catalysed by raffinose synthase: 110093370.
Raffinose <=> Sucrose. Raffinose + H2O <=> D-Galactose + Sucrose (R01103, EC 3.2.1.22). Catalysed by alpha-galactosidase: 110094537, 110108280, 110115543.
Raffinose <=> Melibiose. Raffinose + H2O <=> Melibiose + D-Fructose (R02410, EC 3.2.1.26). Catalysed by beta-fructofuranosidase: 110096666, 110114607.
Melibiose <=> D-Glucose. Melibiose + H2O <=> D-Galactose + D-Glucose (R01101, EC 3.2.1.22). Catalysed by alpha-galactosidase: 110094537, 110108280, 110115543.
Stachyose <=> D-Gal alpha 1->6D-Gal alpha 1->6D-Glucose. Stachyose + H2O <=> D-Gal alpha 1->6D-Gal alpha 1->6D-Glucose + D-Fructose (R03635, EC 3.2.1.26). Catalysed by beta-fructofuranosidase: 110096666, 110114607.
D-Gal alpha 1->6D-Gal alpha 1->6D-Glucose <=> D-Galactose. D-Gal alpha 1->6D-Gal alpha 1->6D-Glucose + H2O <=> D-Galactose + Melibiose (R05549, EC 3.2.1.22). Catalysed by alpha-galactosidase: 110094537, 110108280, 110115543.
Raffinose <=> Stachyose. Stachyose + H2O <=> Raffinose + D-Galactose (R03634, EC 3.2.1.22). Catalysed by alpha-galactosidase: 110094537, 110108280, 110115543.
1-Alkyl-2-acylglycerol <=> 1-Alkyl-2-acylglycerophosphoethanolamine. CDP-ethanolamine + 1-Alkyl-2-acylglycerol <=> CMP + 1-Alkyl-2-acylglycerophosphoethanolamine (R06364, EC 2.7.8.1). Catalysed by ethanolaminephosphotransferase: 110114629.
sn-Glycerol 3-phosphate <=> Glycerol. sn-Glycerol 3-phosphate + H2O <=> Glycerol + Orthophosphate (R00841, EC 3.1.3.21). Catalysed by (DL)-glycerol-3-phosphatase: 110100301.
sn-Glycerol 3-phosphate <=> Glycerone phosphate. sn-Glycerol 3-phosphate + NAD+ <=> Glycerone phosphate + NADH + H+ (R00842, EC 1.1.1.8). Catalysed by glycerol-3-phosphate dehydrogenase (NAD+): 110095788, 110101511, 110102906.
sn-Glycerol 3-phosphate <=> Glycerol. ATP + Glycerol <=> ADP + sn-Glycerol 3-phosphate (R00847, EC 2.7.1.30). Catalysed by glycerol kinase: 110094061.
sn-Glycerol 3-phosphate <=> Glycerone phosphate. sn-Glycerol 3-phosphate + FAD <=> Glycerone phosphate + FADH2 (R00848, EC 1.1.5.3). Catalysed by glycerol-3-phosphate dehydrogenase: 110094824.
2-Acetyl-1-alkyl-sn-glycero-3-phosphocholine <=> 1-Organyl-2-lyso-sn-glycero-3-phosphocholine. Acetyl-CoA + 1-Organyl-2-lyso-sn-glycero-3-phosphocholine <=> CoA + 2-Acetyl-1-alkyl-sn-glycero-3-phosphocholine (R03437, EC 2.3.1.67). Catalysed by lysophosphatidylcholine acyltransferase / lyso-PAF acetyltransferase: 110101209, 110113052; lysophospholipid acyltransferase: 110091799, 110113077.
1-Organyl-2-lyso-sn-glycero-3-phosphocholine <=> 1-Radyl-2-acyl-sn-glycero-3-phosphocholine. Acyl-CoA + 1-Organyl-2-lyso-sn-glycero-3-phosphocholine <=> CoA + 1-Radyl-2-acyl-sn-glycero-3-phosphocholine (R03438, EC 2.3.1.23). Catalysed by lysophosphatidylcholine acyltransferase / lyso-PAF acetyltransferase: 110101209, 110113052.
1-Organyl-2-lyso-sn-glycero-3-phosphocholine <=> 1-Radyl-2-acyl-sn-glycero-3-phosphocholine. 1-Radyl-2-acyl-sn-glycero-3-phosphocholine + H2O <=> 1-Organyl-2-lyso-sn-glycero-3-phosphocholine + Carboxylate (R07387, EC 3.1.1.4). Catalysed by secretory phospholipase A2: 110099300; TAG lipase / steryl ester hydrolase / phospholipase A2 / LPA acyltransferase: 110097141, 110105735.
1,2-Diacyl-sn-glycerol <=> Phosphatidate. ATP + 1,2-Diacyl-sn-glycerol <=> ADP + Phosphatidate (R02240, EC 2.7.1.107). Catalysed by diacylglycerol kinase (ATP): 110097868, 110101260, 110102788, 110105451, 110107007, 110115943.
1,2-Diacyl-3-beta-D-galactosyl-sn-glycerol <=> 1,2-Diacyl-sn-glycerol. UDP-alpha-D-galactose + 1,2-Diacyl-sn-glycerol <=> UDP + 1,2-Diacyl-3-beta-D-galactosyl-sn-glycerol (R02691, EC 2.4.1.46). Catalysed by 1,2-diacylglycerol 3-beta-galactosyltransferase: 110103531, 110103945, 110104020.
1,2-Diacyl-sn-glycerol <=> Triacylglycerol. Phospholipid + 1,2-Diacyl-sn-glycerol <=> Lysophospholipid + Triacylglycerol (R05333, EC 2.3.1.158). Catalysed by phospholipid:diacylglycerol acyltransferase: 110096119.
1,2-Diacyl-3-beta-D-galactosyl-sn-glycerol <=> Digalactosyl-diacylglycerol. 1,2-Diacyl-3-beta-D-galactosyl-sn-glycerol + UDP-alpha-D-galactose <=> Digalactosyl-diacylglycerol + UDP (R04469, EC 2.4.1.241). Catalysed by digalactosyldiacylglycerol synthase: 110094970, 110102539.
1,2-Diacyl-3-beta-D-galactosyl-sn-glycerol <=> 1,2-Diacyl-3-O-[beta-D-galactosyl-(1->6)-beta-D-galactosyl]-sn-glycerol. 2 1,2-Diacyl-3-beta-D-galactosyl-sn-glycerol <=> 1,2-Diacyl-3-O-[beta-D-galactosyl-(1->6)-beta-D-galactosyl]-sn-glycerol + 1,2-Diacyl-sn-glycerol (R04472, EC 2.4.1.184). Catalysed by galactolipid galactosyltransferase: 110112370.
delta-Carotene <=> epsilon-Carotene (R07840, EC 5.5.1.18). Catalysed by lycopene epsilon-cyclase: 110115201.
3-(Methylthio)propanoate <=> 1,2-Dihydroxy-5-(methylthio)pent-1-en-3-one. 1,2-Dihydroxy-5-(methylthio)pent-1-en-3-one + Oxygen <=> 3-(Methylthio)propanoate + Formate + CO (R07363, EC 1.13.11.53). Catalysed by 1,2-dihydroxy-3-keto-5-methylthiopentene dioxygenase: 110092377, 110096467, 110106716, 110113685.
Phytic acid <=> 1-Diphosinositol pentakisphosphate. ATP + Phytic acid <=> ADP + 1-Diphosinositol pentakisphosphate (R05799, EC 2.7.4.24). Catalysed by inositol-hexakisphosphate/diphosphoinositol-pentakisphosphate 1-kinase: 110098418.
5-PP-InsP5 <=> 1D-myo-Inositol 1,5-bis(diphosphate) 2,3,4,6-tetrakisphosphate. ATP + 5-PP-InsP5 <=> ADP + 1D-myo-Inositol 1,5-bis(diphosphate) 2,3,4,6-tetrakisphosphate (R08964, EC 2.7.4.24). Catalysed by inositol-hexakisphosphate/diphosphoinositol-pentakisphosphate 1-kinase: 110098418.
Pelargonidin <=> Pelargonidin 3-O-glucoside + UDP. Pelargonidin + UDP-glucose <=> Pelargonidin 3-O-glucoside + UDP (R06534, EC 2.4.1.115). Catalysed by anthocyanidin 3-O-glucosyltransferase: 110095211.
Lactosylceramide <=> Globotriaosylceramide. H2O + Globotriaosylceramide <=> D-Galactose + Lactosylceramide (R05961, EC 3.2.1.22). Catalysed by alpha-galactosidase: 110094537, 110108280, 110115543.
Globotriaosylceramide <=> Globoside. H2O + Globoside <=> N-Acetyl-D-galactosamine + Globotriaosylceramide (R05963, EC 3.2.1.52). Catalysed by hexosaminidase: 110093451, 110095258, 110105219, 110105956.
Globoside <=> IV4-alpha-Gal-Gb4Cer. UDP-D-galactose + Globoside <=> UDP + IV4-alpha-Gal-Gb4Cer (R11376, EC 2.4.1.228). Catalysed by lactosylceramide 4-alpha-galactosyltransferase: 110109954.
NORint <=> NOR2 antigen. UDP-D-galactose + NORint <=> UDP + NOR2 antigen (R11377, EC 2.4.1.228). Catalysed by lactosylceramide 4-alpha-galactosyltransferase: 110109954.
GM2 <=> GM1. GM1 + H2O <=> GM2 + D-Galactose (R06010, EC 3.2.1.23). Catalysed by beta-galactosidase: 110115366.
GM3 <=> GM2. GM2 + H2O <=> GM3 + N-Acetyl-D-galactosamine (R06004, EC 3.2.1.52). Catalysed by hexosaminidase: 110093451, 110095258, 110105219, 110105956.
Pectate <=> D-Galacturonate. Pectate + H2O <=> D-Galacturonate + Pectate (R01982, EC 3.2.1.15, 3.2.1.67). Catalysed by polygalacturonase: 110095574, 110095586, 110098686, 110100449, 110105088, 110105089, 110107056, 110109706, 110111557, 110111560, 114580464; galacturan 1,4-alpha-galacturonidase: 110094836, 110095384, 110095843, 110096920, 110099191, 110111272.
Pectate <=> 4-(4-Deoxy-alpha-D-gluc-4-enuronosyl)-D-galacturonate. Pectate <=> 4-(4-Deoxy-alpha-D-gluc-4-enuronosyl)-D-galacturonate + Pectate (R02361, EC 4.2.2.2). Catalysed by pectate lyase: 110092061, 110095389, 110097156, 110099698, 110105117, 110105129, 110105151, 110105152, 110107801, 110111116, 110111237, 110115074, 110115078, 110115929.
Phosphatidylethanolamine <=> Phosphatidate. Phosphatidylethanolamine + H2O <=> Ethanolamine + Phosphatidate (R02051, EC 3.1.4.4). Catalysed by phospholipase D1/2: 110092324, 110098999, 110101187, 110102540, 110105169, 110105350, 110108302, 110113088, 110116050; phospholipase D3/4: 110102308.
Phosphatidylethanolamine <=> Phosphatidylserine. Phosphatidylethanolamine + L-Serine <=> Phosphatidylserine + Ethanolamine (R07376, EC 2.7.8.29). Catalysed by phosphatidylserine synthase 2: 110097883, 110109854.
CDP-diacylglycerol <=> Phosphatidylglycerophosphate. CDP-diacylglycerol + sn-Glycerol 3-phosphate <=> CMP + Phosphatidylglycerophosphate (R01801, EC 2.7.8.5). Catalysed by CDP-diacylglycerol---glycerol-3-phosphate 3-phosphatidyltransferase: 110097878, 110109611.

Name of this pathway: Metabolic pathways - Dendrobium catenatum
KEGG pathway dct01100
